Gut microbiome atlas model msp_0223, a genome-scale metabolic model of [Clostridium] sp. L2-50 (metagenomic species pangenome msp_0223): subsystems with one or two reactions
The model file names no subsystems; reactions are grouped by the subsystem or pathway that their identifiers have in BiGG, VMH, KEGG or MetaCyc, so a group may be only a fragment of its pathway.

1. Pyrophosphate phosphohydrolase, EC 3.6.1.1
   H2O + PPi → 2 Phosphate + 2 H+  (cytosol)
Subsystem: (aminomethyl)phosphonate degradation

1. pyruvate:NAD+ 2-oxidoreductase (CoA-acetylating), EC 1.2.4.1, 1.8.1.4, 2.3.1.12, 1.2.1.51
   NAD + CoA + Pyruvate → NADH + CO2 + Acetyl-CoA  (cytosol)
Subsystem: pyruvate fermentation to acetate and lactate I

1. Superoxide:superoxide oxidoreductase, EC 1.15.1.1
   2 O2- → O2 + H2O2  (cytosol)
Subsystem: superoxide radicals degradation

1. GTP 7,8-8,9-dihydrolase, EC 3.5.4.16
   H2O + GTP → Formate + H+ + 7,8-Dihydroneopterin 3'-triphosphate  (cytosol)
Subsystem: superpathway of chorismate metabolism

1. O-Acetyl-L-homoserine acetate-lyase (adding methanethiol), EC 2.5.1.49, 4.2.99.10
   MTTL + O-Acetyl-L-homoserine → Acetate + L-Methionine + H+  (cytosol)
Subsystem: S-methyl-5-thio-alpha-D-ribose 1-phosphate degradation II

1. S-Adenosyl-L-methionine:catechol O-methyltransferase, EC 2.1.1.6
   S-Adenosyl-L-methionine + Catechol → S-Adenosyl-homocysteine + H+ + Guaiacol  (cytosol)
Subsystem: guaiacol biosynthesis

1. Propanoate:CoA ligase (AMP-forming), EC 6.2.1.17, 6.2.1.1
   ATP + CoA + H+ + Propionate → PPi + AMP + Propionyl-CoA  (cytosol)
Subsystem: beta-alanine biosynthesis II

1. D-Fructose 6-phosphate:D-glyceraldehyde-3-phosphate glycolaldehyde, EC 2.2.1.1
   D-fructose-6-phosphate + Glyceraldehyde3-phosphate ⇌ D-Xylulose5-phosphate + D-Erythrose4-phosphate  (cytosol)
2. Sedoheptulose 1,7-bisphosphate D-glyceraldehyde-3-phosphate-lyase, EC 4.1.2.13
   Sedoheptulose 1,7-bisphosphate ⇌ Glycerone-phosphate + D-Erythrose4-phosphate  (cytosol)
Subsystem: Carbon fixation in photosynthetic organisms

1. Biotin:CoA ligase (AMP-forming), EC 6.2.1.11, 6.3.4.9, 6.3.4.10, 6.3.4.11, 6.3.4.15
   PPi + Biotinyl-5-AMP → ATP + H+ + BIOT  (cytosol)
2. Biotinyl-5'-AMP:apo-[carboxylase] ligase (AMP-forming), EC 6.3.4.9, 6.3.4.10, 6.3.4.11, 6.3.4.15
   Biotinyl-5-AMP + Apo-[carboxylase] → AMP + Holo-[carboxylase]  (cytosol)
Subsystem: Biotin metabolism

1. Acetyl-CoA:acetyl-CoA C-acetyltransferase, EC 2.3.1.9, 2.3.1.16
   CoA + 3-Oxohexanoyl-CoA → Acetyl-CoA + Butyryl-CoA  (cytosol)
2. Palmitoyl-CoA hydrolase, EC 3.1.2.2, 3.1.2.22
   H2O + Palmitoyl-CoA → CoA + H+ + Palmitate  (cytosol)
Subsystem: Fatty acid elongation

1. myo-Inositol 1-phosphate phosphahydrolase, EC 3.1.3.25
   H2O + Inositol 1-phosphate → Phosphate + H+ + L-Inositol  (cytosol)
2. myo-Inositol 4-phosphate phosphahydrolase, EC 3.1.3.25
   H2O + Inositol 4-phosphate → Phosphate + H+ + L-Inositol  (cytosol)
Subsystem: Inositol phosphate metabolism

1. 4-hydroxybenzaldehyde:NAD+ oxidoreductase, EC 1.2.1.28, 1.2.1.64, 1.2.1.67
   H2O + NAD + p-Hydroxybenzaldehyde → NADH + 2 H+ + 4-Hydroxybenzoate  (cytosol)
Subsystem: Toluene degradation

1. (S)-3-Hydroxy-3-methylglutaryl-CoA acetoacetate-lyase, EC 4.1.3.4
   HMG-CoA ⇌ Acetyl-CoA + Acetoacetate  (cytosol)
Subsystem: Synthesis and degradation of ketone bodies

1. UDP galactose:undecaprenyl-phosphate galactose phosphotransferase, EC 2.7.8.6
   UDP-galactose + Undecaprenylphosphate ⇌ UMP + alpha-D-Galactosyl-diphosphoundecaprenol  (cytosol)
Subsystem: succinoglycan biosynthesis

1. D-Gluconate:NAD+ 5-oxidoreductase, EC 1.1.1.69
   NADH + H+ + 5-Dehydrogluconate → NAD + GLCN  (cytosol)
2. D-Gluconate:NADP+ 5-oxidoreductase, EC 1.1.1.69
   NADPH + H+ + 5-Dehydrogluconate → NADP + GLCN  (cytosol)
Subsystem: L-idonate degradation

1. ATP:Sedoheptulose 7-phosphate 1-phosphotransferase, EC 2.7.1.11
   ATP + Sedoheptulose7-phosphate → ADP + Sedoheptulose 1,7-bisphosphate  (cytosol)
Subsystem: sedoheptulose bisphosphate bypass

1. L-Aspartate-4-semialdehyde hydro-lyase (adding pyruvate and, EC 4.2.1.52
   Pyruvate + L-Aspartate4-semialdehyde → 2 H2O + H+ + Dihydrodipicolinate  (cytosol)
Subsystem: L-lysine biosynthesis I

1. Succinyl-CoA:citramalate CoA-transferase, EC 2.8.3.7
   Succinyl-CoA + Itaconate ⇌ Succinate + Itaconyl-CoA  (cytosol)
Subsystem: C5-Branched dibasic acid metabolism

1. amygdalin beta-glucosidase, EC 3.2.1.117
   H2O + (R)-Amygdalin → D-Glucose + (R)-Prunasin  (cytosol)
2. (R)-Prunasin beta-D-glucohydrolase, EC 3.2.1.118
   H2O + (R)-Prunasin → D-Glucose + Mandelonitrile  (cytosol)
Subsystem: Cyanoamino acid metabolism

1. 3alpha,7alpha,12alpha-Trihydroxy-5beta-cholanate:NAD+, EC 1.1.1.159
   NADH + H+ + 3alpha,12alpha-Dihydroxy-7-oxo-5beta-cholanate → NAD + Cholate  (cytosol)
Subsystem: glycocholate metabolism (bacteria)

1. pseudotropine:NADP+ 3-oxidoreductase, EC 1.1.1.206, 1.1.1.236
   NADPH + H+ + Tropinone → NADP + Tropine  (cytosol)
Subsystem: Tropane, piperidine and pyridine alkaloid biosynthesis

1. 2-Furoate:CoA ligase (AMP-forming), EC 6.2.1.31
   ATP + CoA + H+ + 2-Furoate → PPi + AMP + 2-Furoyl-CoA  (cytosol)
Subsystem: Furfural degradation

1. Cephalosporin-C acetylhdrolase, EC 3.1.1.41
   H2O + Cephalosporin C → Acetate + H+ + Deacetylcephalosporin C  (cytosol)
2. Penicillin hydrolase, EC 3.5.2.6
   H2O + Penam → H+ + Penicilloic acid  (cytosol)
Subsystem: Penicillin and cephalosporin biosynthesis

1. (R)-Propane-1,2-diol:NAD+ oxidoreductase, EC 1.1.1.77
   NADH + H+ + D-Lactaldehyde → NAD + (R)-1,2-Propanediol  (cytosol)
Subsystem: methylglyoxal degradation VI

1. O3-Acetyl-L-serine acetate-lyase (adding hydrogen sulfide), EC 2.5.1.47
   O-Acetyl-L-serine + Selenide ⇌ Acetate + H+ + Selenocysteine  (cytosol)
Subsystem: superpathway of seleno-compound metabolism

1. epsilon-Caprolactone lactonohydrolase, EC 3.1.1.17
   H2O + 2-Oxepanone → H+ + 6-Hydroxyhexanoate  (cytosol)
Subsystem: Caprolactam degradation

1. D-threo-2,4-diaminopentanoate:NADP+ oxidoreductase(phosphorylating), EC 1.2.1.12, 1.4.1.12
   H2O + NADP + 2,4-Diaminopentanoate ⇌ NADPH + NH3 + H+ + 2-Amino-4-oxopentanoate  (cytosol)
Subsystem: D-Arginine and D-ornithine metabolism

1. dTDP-4-amino-4,6-dideoxy-D-galactose:2-oxoglutarate aminotransferase, EC 2.6.1.59, 2.6.1.33
   2-Oxoglutarate + dTDP-4-amino-4,6-dideoxy-D-galactose → L-Glutamate + dTDP-4-oxo-6-deoxy-D-glucose  (cytosol)
Subsystem: enterobacterial common antigen biosynthesis

1. 3-Ketolactose galactohydrolase, EC 3.2.1.23
   H2O + 3-Ketolactose → beta-D-Glucose + 3-Keto-beta-D-galactose  (cytosol)
Subsystem: lactose degradation II

1. UDP-N-acetyl-D-mannosamine:N-acetyl-beta-D-, EC 2.4.1.187
   UDP-N-acetyl-D-mannosamine + Undecaprenyl diphospho N-acetyl-glucosamine ⇌ UDP + N-Acetyl-beta-D-mannosaminyl-1,4-N-acetyl-D- glucosaminyldiphosphoundecaprenol  (cytosol)
Subsystem: poly(ribitol phosphate) wall teichoic acid biosynthesis I (B. subtilis)

1. (S)-3-Hydroxybutanoyl-CoA:NADP+ oxidoreductase, EC 1.1.1.157
   NADPH + H+ + Acetoacetyl-CoA → NADP + 3-Hydroxybutanoyl-CoA  (cytosol)
Subsystem: acetyl-CoA fermentation to butanoate II

1. FMNH2:NAD+ oxidoreductase, EC 1.5.1.29
   NADH + FMN + H+ → NAD + FMNH2  (cytosol)
2. FMNH2:NADP+ oxidoreductase, EC 1.5.1.29
   NADPH + FMN + H+ → NADP + FMNH2  (cytosol)
Subsystem: Butirosin and neomycin biosynthesis

1. vestitone:NADP+ oxidoreductase, EC 1.3.1.45
   NADPH + H+ + 2'-Hydroformononetin ⇌ NADP + Vestitone  (cytosol)
Subsystem: Isoflavonoid biosynthesis

1. sedoheptulose-7-phosphate:D-glyceraldehyde-3-phosphate, EC 2.2.1.1
   ribose-5-phosphate + Aminofructose 6-phosphate → Sedoheptulose7-phosphate + Iminoerythrose 4-phosphate  (cytosol)
Subsystem: Biosynthesis of ansamycins

1. alcohol:NAD+ oxidoreductase, EC 1.1.1.1
   NADH + H+ + 1-Naphthaldehyde → NAD + 1-Naphthalenemethanol  (cytosol)
2. alcohol:NAD+ oxidoreductase, EC 1.1.1.1
   NADH + H+ + 2-Naphthaldehyde → NAD + (2-Naphthyl)methanol  (cytosol)
Subsystem: Naphthalene degradation

1. 1,2-Dihydronaphthalene-1,2-diol dehydrogenase, EC 1.3.1.20
   NADP + 1,2-Dihydronaphthalene-1,2-diol → NADPH + H+ + 1,2-Naphthalenediol  (cytosol)
Subsystem: Metabolism of xenobiotics by cytochrome P450

1. S-adenosyl-L-methionine:precorrin-1 C-methyltransferase, EC 2.1.1.107
   S-Adenosyl-homocysteine + H+ + Precorrin 2 → S-Adenosyl-L-methionine + Precorrin 1  (cytosol)
2. S-adenosyl-L-methionine:uroporphyrinogen-III C-methyltransferase, EC 2.1.1.107
   S-Adenosyl-homocysteine + H+ + Precorrin 1 → S-Adenosyl-L-methionine + UroporphyrinogenIII  (cytosol)
Subsystem: adenosylcobalamin biosynthesis II (aerobic)

1. rxn05118, EC 2.6.1.82
   4-Aminobutanal → H2O + 1-Pyrroline  (cytosol)
Subsystem: superpathway of L-arginine and L-ornithine degradation

1. fatty-acid--CoA ligase (tetradecanoate), EC 6.2.1.3
   ATP + CoA + H+ + Myristic acid → PPi + AMP + Myristoyl-CoA  (cytosol)
Subsystem: long-chain fatty acid activation

1. GDPmannose:dolichyl-phosphate O-beta-D-mannosyltransferase, EC 2.4.1.83
   GDP-mannose + Dolichyl phosphate ⇌ GDP + Dolichyl phosphate D-mannose  (cytosol)
Subsystem: N-Glycan biosynthesis

1. S-(5-deoxy-D-ribos-5-yl)-L-homocysteine homocysteine-lyase, EC 4.4.1.21
   S-Ribosylhomocysteine → Homocysteine + 4-5-dihydroxy-2-3-pentanedione  (cytosol)
Subsystem: S-adenosyl-L-methionine cycle I

1. Acetyl-CoA:1-alkyl-sn-glycero-3-phosphate 2-O-acetyltransferase, EC 2.3.1.51
   Acyl-CoA + 1-Alkyl-sn-glycero-3-phosphate → CoA + 2-Acyl-1-alkyl-sn-glycero-3-phosphate  (cytosol)
Subsystem: Ether lipid metabolism

1. N-Acetyl-D-galactosaminyl-(N-acetylneuraminyl)-D-galactosyl-D-, EC 3.2.1.52
   H2O + GM2 → N-Acetyl-D-chondrosamine + GM3  (cytosol)
Subsystem: Glycosphingolipid biosynthesis - ganglio series

1. rxn07456, EC 6.3.5.5
   2 ATP + NH3 + H2CO3 → 2 ADP + Phosphate + H+ + Carbamoylphosphate  (cytosol)
Subsystem: UREA CYCLE

1. D-Ala-D-Ala dipeptidase, EC 3.4.13.22, 3.4.17.14
   H2O + Ala-Ala ⇌ 2 D-Alanine  (cytosol)
Subsystem: vancomycin resistance I

1. rxn07486, EC 2.7.1.69
   L-Ascorbate + H+ + Protein N-pros-phosphohistidine → Protein histidine + L-Ascorbate 6-phosphate  (cytosol)
2. rxn07489, EC 3.1.3.-
   H2O + L-Galactose 1-phosphate → Phosphate + H+ + L-Galactose  (cytosol)
Subsystem: Ascorbate and aldarate metabolism

1. enoyl-[acyl-carrier-protein] reductase (NADH) (n-C16:0), EC 1.3.1.9
   NADH + H+ + (2E)-Hexadecenoyl-[acp] → NAD + Palmitoyl-ACP  (cytosol)
2. fatty-acyl-ACP hydrolase, EC 3.1.2.14
   H2O + Palmitoyl-ACP → H+ + Palmitate + ACP  (cytosol)
Subsystem: superpathway of fatty acid biosynthesis II (plant)

1. ketol-acid reductoisomerase (2-Acetolactate), EC 1.1.1.86
   NADPH + H+ + 2-Aceto-2-hydroxybutanoate → NADP + 2,3-Dihydroxy-3-methylvalerate  (cytosol)
Subsystem: superpathway of branched chain amino acid biosynthesis

1. Spermidine acetyltransferase, EC 2.3.1.57
   Acetyl-CoA + Spermidine → CoA + H+ + N1-Acetylspermidine  (cytosol)
Subsystem: spermine and spermidine degradation I

1. stearoyl-glycerol-3-phosphate O-acyltransferase, EC 2.3.1.15
   Glycerol-3-phosphate + strcoa → CoA + 1-octadecanoyl-sn-glycerol 3-phosphate  (cytosol)
Subsystem: superpathway of phospholipid biosynthesis I (bacteria)

1. rxn11510, EC 2.7.1.-
   ATP + fructoselysine → ADP + Fructoselysine 6-phosphate  (cytosol)
Subsystem: fructoselysine and psicoselysine degradation

1. beta-D-glucuronoside glucuronosohydrolase, EC 3.2.1.31
   H2O + Luteolin 7-O-[beta-D-glucuronosyl-(1->2)-beta-D-glucuronide]-4'-O-beta-D- glucuronide → Glucuronate + Luteolin 7-O-beta-D-diglucuronide  (cytosol)
Subsystem: Flavone and flavonol biosynthesis

1. geranoyl-CoA:carbon-dioxide ligase (ADP-forming), EC 6.4.1.5
   ATP + H2CO3 + Geranoyl-CoA ⇌ ADP + Phosphate + H+ + Isohexenyl-glutaconyl-CoA  (cytosol)
Subsystem: Geraniol degradation

1. Monoethylglycinexylidide amidohydrolase, EC 3.1.1.1
   H2O + Monoethylglycinexylidide ⇌ H+ + 2,6-DMA + N-Ethylglycine  (cytosol)
Subsystem: Drug metabolism - cytochrome P450

1. S-sulfanylglutathione:oxygen oxidoreductase, EC 1.13.11.18
   H2O + O2 + S-Sulfanylglutathione → GSH + Sulfite  (cytosol)
Subsystem: sulfide oxidation III (persulfide dioxygenase)

1. 2-dehydro-L-idonate:NADP+ 5-oxidoreductase, EC 1.1.1.274
   NADP + L-Sorbosonate ⇌ NADPH + H+ + 2,5-diketo-D-gluconate  (cytosol)
Subsystem: ketogluconate metabolism

1. 4-isopropenyl-7-methyloxepan-2-one lactonohydrolase, EC 3.1.1.83
   H2O + (4S,7R)-4-Isopropenyl-7-methyl-2-oxo-oxepanone → (3S)-6-Hydroxy-3-isopropenyl-heptanoate  (cytosol)
Subsystem: Limonene and pinene degradation

1. ATP synthase (four protons for one ATP) (periplasm), EC 3.6.3.14, 7.1.2.2
   ADP [cytosol] + Phosphate [cytosol] + 4 H+ [extracellularC] → H2O [cytosol] + ATP [cytosol] + 3 H+ [cytosol]
Subsystem: ATP biosynthesis

1. 4-Methyl-2-oxopentanoate:NAD+ oxidoreductase, EC 1.2.1.25
   ADP + Phosphate + Isovaleryl-CoA → ATP + CoA + Isovaleric acid  (cytosol)
Subsystem: L-leucine degradation I